Path2Models BMID000000140955: Nitrogen metabolism
Organism: Leptotrichia buccalis (strain ATCC 14201 / DSM 1135 / JCM 12969 / NCTC 10249)
9 reactions and 8 genes.
The model assigns no subsystems; reactions are grouped by the KEGG pathway of their KEGG reaction, so a group may be only a fragment of its pathway. Arrows are two-way because the pipeline did not curate directions.

1. L-Glutamate:ammonia ligase (ADP-forming), EC 6.3.1.2
   H(+) + L-glutamine zwitterion + ADP + phosphate <-> NH4(+) + ATP + L-glutamate  (intracellular)
   Genes: Lebu_1832 or MetaCyc_GHCR_1863_MONOMER

2. L-glutamate:NAD+ oxidoreductase (deaminating), EC 1.4.1.2, 1.4.1.3, 1.4.1.4
   H2O + NAD(+) + L-glutamate <-> H(+) + NADH(2-) + NH4(+) + 2-oxoglutarate  (intracellular)
   Genes: Lebu_2184 or Lebu_1146

3. L-glutamate:NAD+ oxidoreductase (transaminating), EC 1.4.1.14
   H(+) + NADH(2-) + 2-oxoglutarate + L-glutamine zwitterion <-> NAD(+) + 2 L-glutamate  (intracellular)
   Genes: Lebu_1146 or Lebu_2184

4. L-Glutamate:NADP+ oxidoreductase (transaminating), EC 1.4.1.13
   H(+) + 2-oxoglutarate + L-glutamine zwitterion + NADPH <-> NADP(+) + 2 L-glutamate  (intracellular)
   Genes: Lebu_1146 or Lebu_2184

5. L-Glutamate:NADP+ oxidoreductase (deaminating), EC 1.4.1.13, 1.4.1.2, 1.4.1.3, 1.4.1.4
   H2O + NADP(+) + L-glutamate <-> H(+) + NH4(+) + 2-oxoglutarate + NADPH  (intracellular)
   Genes: Lebu_1146 or Lebu_2184

6. Reduced flavodoxin:dinitrogen oxidoreductase (ATP-hydrolysing), EC 1.19.6.1
   H2O + ATP + 6 a reduced flavodoxin + dinitrogen <-> 2 NH4(+) + 6 an oxidized flavodoxin + ADP + phosphate  (intracellular)
   Genes: Lebu_0126

7. reduced ferredoxin:dinitrogen oxidoreductase (ATP-hydrolysing), EC 1.18.6.1
   8 H(+) + 8 reduced ferredoxin + 16 H2O + 16 ATP + dinitrogen <-> 2 NH4(+) + 8 oxidized ferredoxin + 16 ADP + 16 phosphate + H2  (intracellular)
   Genes: Lebu_0126

8. Carbon-dioxide:ammonia ligase (ADP-forming,carbamate-phosphorylating), EC 6.3.4.16
   3 H(+) + carbamoyl phosphate(2-) + 2 ADP + phosphate <-> CO(2) + NH4(+) + H2O + 2 ATP  (intracellular)
   Genes: MetaCyc_GHCR_1644_MONOMER or MetaCyc_GHCR_1645_MONOMER

9. ethylnitronate:oxygen 2-oxidoreductase (nitrite-forming), EC 1.13.12.16
   H(+) + nitrite + H2O + flavin mononucleotide + acetaldehyde <-> FMNH2 + nitroethane + dioxygen  (intracellular)
   Genes: Lebu_1939

Genes: Lebu_2184, Lebu_1146, Lebu_1832, MetaCyc_GHCR_1863_MONOMER, Lebu_1939, Lebu_0126, MetaCyc_GHCR_1644_MONOMER, MetaCyc_GHCR_1645_MONOMER